One subsystem of C_reinhardtii_iCre1355_auto (ankueken/concordant_complexes), a genome-scale metabolic model of Chlamydomonas reinhardtii: 129 reactions and 76 genes.

1. reduced glutathione transport via diffusion, mitchondria
   Reduced glutathione [cytosol] <-> Reduced glutathione [mitochondria]

2. 1-Aminocyclopropane-1-carboxylate transport, mitochondria
   1-Aminocyclopropane-1-carboxylate [cytosol] <-> 1-Aminocyclopropane-1-carboxylate [mitochondria]

3. 2,3-Dihydroxy-3-methylbutanoate transport, mitochondria
   (R)-2,3-Dihydroxy-3-methylbutanoate [cytosol] <-> (R)-2,3-Dihydroxy-3-methylbutanoate [mitochondria]

4. 2-Dehydropantoate transport, mitochondria
   2-Dehydropantoate [cytosol] <-> 2-Dehydropantoate [mitochondria]

5. glycerate transport, mitochondria
   D-Glycerate 2-phosphate [cytosol] <-> D-Glycerate 2-phosphate [mitochondria]

6. 3-(4-hydroxyphenyl)pyruvate mitochondrial transport via proton symport
   3-(4-Hydroxyphenyl)pyruvate [cytosol] + H+ [cytosol] <-> 3-(4-Hydroxyphenyl)pyruvate [mitochondria] + H+ [mitochondria]

7. 3-Methyl-2-oxopentanoate transport, diffusion, mitochondria
   (S)-3-Methyl-2-oxopentanoate [cytosol] <-> (S)-3-Methyl-2-oxopentanoate [mitochondria]

8. 4-aminobutanoate transport via diffusion, mitochondria
   4-Aminobutanoate [cytosol] <-> 4-Aminobutanoate [mitochondria]

9. 4-Methyl-2-oxopentanoate transport via diffusion, mitochondria
   4-Methyl-2-oxopentanoate [cytosol] <-> 4-Methyl-2-oxopentanoate [mitochondria]

10. 5-Formyltetrahydrofolate uptake carrier, mitochondria
   5-Formyltetrahydrofolate [cytosol] + H+ [cytosol] <-> 5-Formyltetrahydrofolate [mitochondria] + H+ [mitochondria]
   Genes: Cre01.g007737.t1.1

11. 5-Methylthioadenosine transport via diffusion, mitochondria
   5-Methylthioadenosine [cytosol] <-> 5-Methylthioadenosine [mitochondria]

12. Acetoacetate transport via diffusion, mitochondria
   Acetoacetate [cytosol] <-> Acetoacetate [mitochondria]

13. Acetyl-CoA:CoA antiporter, mitochondrial
   Acetyl-CoA [cytosol] + CoA [mitochondria] <-> Acetyl-CoA [mitochondria] + CoA [cytosol]
   Genes: Cre07.g339554.t1.2

14. acetate transport, mitochondrial
   Acetate [cytosol] <-> Acetate [mitochondria]

15. Equilibrative nucleoside transporter, mitochondrial
   Adenosine [cytosol] <-> Adenosine [mitochondria]
   Genes: Cre16.g690319.t1.1

16. beta-alanine transport, mitochondria
   beta-Alanine [cytosol] <-> beta-Alanine [mitochondria]

17. Neutral amino acid transporter (ala-L), mitochondrial
   L-Alanine [cytosol] + Sodium [cytosol] <-> L-Alanine [mitochondria] + Sodium [mitochondria]
   Genes: Cre02.g112000.t1.1

18. Amino acid transporter (ala-L), mitochondrial
   L-Alanine [cytosol] + H+ [cytosol] <-> L-Alanine [mitochondria] + H+ [mitochondria]
   Genes: (Cre01.g041050.t1.1 or Cre01.g041050.t2.1) or Cre07.g329050.t1.2

19. Allantoin permease, mitochondrial
   Allantoin [cytosol] + H+ [cytosol] <-> Allantoin [mitochondria] + 2 H+ [mitochondria]
   Genes: Cre09.g389356.t1.1

20. allantoate transport via diffusion, mitochondria
   Allantoate [cytosol] <-> Allantoate [mitochondria]

21. S-Adenosylmethioninamine transport via diffusion, mitochondria
   S-Adenosylmethioninamine [cytosol] <-> S-Adenosylmethioninamine [mitochondria]

22. S-Adenosyl-L-methionine reversible transport, mitochondrial
   S-Adenosyl-L-homocysteine [cytosol] + S-Adenosyl-L-methionine [mitochondria] <-> S-Adenosyl-L-homocysteine [mitochondria] + S-Adenosyl-L-methionine [cytosol]
   Genes: Cre06.g286250.t1.2

23. Asparagine/Na+ symporter, mitochondrial
   L-Asparagine [cytosol] + Sodium [cytosol] <-> L-Asparagine [mitochondria] + H+ [mitochondria] + Sodium [mitochondria]
   Genes: Cre02.g112000.t1.1

24. Asparagine/H+ symporter, mitochondrial
   L-Asparagine [cytosol] + H+ [cytosol] <-> L-Asparagine [mitochondria] + 2 H+ [mitochondria]
   Genes: Cre13.g572200.t1.2

25. Aspartate:Na+ symporter, mitochondrial
   L-Aspartate [cytosol] + Sodium [cytosol] <-> L-Aspartate [mitochondria] + Sodium [mitochondria]
   Genes: Cre10.g456400.t1.1 or Cre10.g456400.t2.1

26. Amino acid transporter (asp-L), mitochondrial
   L-Aspartate [cytosol] + H+ [cytosol] <-> L-Aspartate [mitochondria] + H+ [mitochondria]
   Genes: Cre06.g264450.t1.2

27. citrulline transport via diffusion, mitochondria
   L-Citrulline [cytosol] <-> L-Citrulline [mitochondria]

28. CO2 transport, mitochondrial
   CO2 [cytosol] <-> CO2 [mitochondria]

29. CoA transporter
   CoA [cytosol] <-> CoA [mitochondria]

30. Deoxynucleotide carrier (datp), mitochondrial
   dADP [cytosol] + dATP [mitochondria] <-> dADP [mitochondria] + dATP [cytosol]
   Genes: Cre03.g200543.t1.1

31. Deoxynucleotide carrier (dctp), mitochondrial
   dCDP [cytosol] + dCTP [mitochondria] <-> dCDP [mitochondria] + dCTP [cytosol]
   Genes: Cre03.g200543.t1.1

32. Deoxynucleotide carrier (dgtp), mitochondrial
   dGDP [cytosol] + dGTP [mitochondria] <-> dGDP [mitochondria] + dGTP [cytosol] + H+ [mitochondria]
   Genes: Cre03.g200543.t1.1

33. (S)-Dihydroorotate transport via diffusion, mitochondria
   (S)-Dihydroorotate [cytosol] <-> (S)-Dihydroorotate [mitochondria] + H+ [mitochondria]

34. D-lactate transport, mitochondrial
   H+ [cytosol] + D-Lactate [cytosol] <-> H+ [mitochondria] + D-Lactate [mitochondria]

35. Deoxynucleotide carrier (dttp), mitochondrial
   dTDP [cytosol] + dTTP [mitochondria] <-> dTDP [mitochondria] + dTTP [cytosol]
   Genes: Cre03.g200543.t1.1

36. ethanol transport to mitochondria (diffusion)
   Ethanol [cytosol] <-> Ethanol [mitochondria]

37. butanoyl-CoA transport (mitochondria)
   Butanoyl-CoA [cytosol] <-> Butanoyl-CoA [mitochondria]

38. FADH2 transport, mitochondria
   FADH2 [cytosol] <-> FADH2 [mitochondria]

39. FAD transport by free diffusion, mitochondria
   FAD [cytosol] <-> FAD [mitochondria]

40. farnesyl pyrophosphate transport, mitochondria
   trans,trans-Farnesyl diphosphate [cytosol] <-> trans,trans-Farnesyl diphosphate [mitochondria]

41. glycolate transport, mitochondria
   Glycolate [cytosol] <-> Glycolate [mitochondria]

42. Neutral amino acid transporter (gly), mitochondrial
   Glycine [cytosol] + Sodium [cytosol] <-> Glycine [mitochondria] + Sodium [mitochondria]
   Genes: Cre02.g112000.t1.1

43. Amino acid transporter (gly), mitochondrial
   Glycine [cytosol] + H+ [cytosol] <-> Glycine [mitochondria] + H+ [mitochondria]
   Genes: (Cre01.g041050.t1.1 or Cre01.g041050.t2.1) or Cre07.g329050.t1.2

44. GMP transport, mitochondria
   GMP [cytosol] <-> GMP [mitochondria] + H+ [mitochondria]

45. hydrogen peroxide transport via diffusion, mitochondria
   Hydrogen peroxide [cytosol] <-> Hydrogen peroxide [mitochondria]

46. H2O transport, mitochondrial
   H2O [cytosol] <-> H2O [mitochondria]
   Genes: Cre12.g549300.t1.2 or Cre17.g711250.t1.2

47. hydrogen transport, mitochondria
   H2 [cytosol] <-> H2 [mitochondria]

48. homocysteine transport, mitochondria
   L-Homocysteine [cytosol] <-> L-Homocysteine [mitochondria]

49. Hydroxymethylglutaryl-CoA reversible mitochondrial transport
   Hydroxymethylglutaryl-CoA [cytosol] <-> Hydroxymethylglutaryl-CoA [mitochondria]

50. Vacuolar amino acid transporter (ile-L), mitochondrial
   H+ [cytosol] + L-Isoleucine [cytosol] <-> H+ [mitochondria] + L-Isoleucine [mitochondria]
   Genes: Cre13.g572200.t1.2

51. Vacuolar amino acid transporter (leu-L), mitochondrial
   H+ [cytosol] + L-Leucine [cytosol] <-> H+ [mitochondria] + L-Leucine [mitochondria]
   Genes: Cre13.g572200.t1.2

52. 5,10-Methenyltetrahydrofolate uptake carrier, mitochondria
   H+ [cytosol] + 5,10-Methenyltetrahydrofolate [cytosol] <-> H+ [mitochondria] + 5,10-Methenyltetrahydrofolate [mitochondria]
   Genes: Cre01.g007737.t1.1

53. methionine transport, mitochondria
   L-Methionine [cytosol] <-> L-Methionine [mitochondria]

54. 5,10-Methylenetetrahydrofolate uptake carrier, mitochondria
   H+ [cytosol] + 5,10-Methylenetetrahydrofolate [cytosol] <-> H+ [mitochondria] + 5,10-Methylenetetrahydrofolate [mitochondria]
   Genes: Cre01.g007737.t1.1

55. Na+/H+ antiporter, mitochondrial
   H+ [mitochondria] + Sodium [cytosol] <-> H+ [cytosol] + Sodium [mitochondria]
   Genes: Cre16.g671250.t1.2 or Cre09.g395288.t1.1

56. Voltage-sensitive Na+ channel, mitochondrial
   Sodium [cytosol] <-> Sodium [mitochondria]
   Genes: Cre16.g665100.t1.1

57. nad transport, mitochondrial
   NAD+ [cytosol] <-> NAD+ [mitochondria]

58. ammonia transport, mitochondria
   H+ [cytosol] + Ammonium [cytosol] <-> H+ [mitochondria] + Ammonium [mitochondria]
   Genes: Cre13.g569850.t1.2 or Cre02.g111050.t1.1 or (Cre03.g159254.t1.2 or Cre03.g159254.t2.1) or Cre07.g355650.t1.1 or Cre09.g400750.t1.2 or Cre14.g629920.t1.1 or Cre06.g293051.t1.1 or (Cre12.g531000.t1.2 or Cre12.g531000.t2.1)

59. O2 transport (diffusion)
   O2 [cytosol] <-> O2 [mitochondria]

60. Dicarboxylate/tricarboxylate carrier (oaa:icit), mitochondrial
   Isocitrate [mitochondria] + Oxaloacetate [cytosol] <-> Isocitrate [cytosol] + Oxaloacetate [mitochondria]
   Genes: Cre16.g672650.t1.2

61. Dicarboxylate/tricarboxylate carrier (akg:icit), mitochondrial
   2-Oxoglutarate [cytosol] + Isocitrate [mitochondria] <-> 2-Oxoglutarate [mitochondria] + Isocitrate [cytosol]
   Genes: Cre16.g672650.t1.2

62. 2-oxoglutarate transport to mitochondriat by sodium-ion symport
   2-Oxoglutarate [cytosol] + Sodium [cytosol] <-> 2-Oxoglutarate [mitochondria] + Sodium [mitochondria]

63. Dicarboxylate/tricarboxylate carrier (akg:cit), mitochondrial
   2-Oxoglutarate [cytosol] + Citrate [mitochondria] <-> 2-Oxoglutarate [mitochondria] + Citrate [cytosol]
   Genes: Cre16.g672650.t1.2

64. Dicarboxylate/tricarboxylate carrier (mal:akg), mitochondrial
   2-Oxoglutarate [mitochondria] + L-Malate [cytosol] <-> 2-Oxoglutarate [cytosol] + L-Malate [mitochondria]
   Genes: Cre16.g672650.t1.2

65. Dicarboxylate/tricarboxylate carrier (oaa:akg), mitochondrial
   2-Oxoglutarate [mitochondria] + Oxaloacetate [cytosol] <-> 2-Oxoglutarate [cytosol] + Oxaloacetate [mitochondria]
   Genes: Cre16.g672650.t1.2

66. Dicarboxylate/tricarboxylate carrier (mal:oaa), mitochondrial
   L-Malate [mitochondria] + Oxaloacetate [cytosol] <-> L-Malate [cytosol] + Oxaloacetate [mitochondria]
   Genes: Cre16.g672650.t1.2

67. dicarboxylate transport, mitochondrial
   L-Malate [cytosol] + Succinate [mitochondria] <-> L-Malate [mitochondria] + Succinate [cytosol]

68. L-malate transport to mitochondria by sodium-ion symport
   L-Malate [cytosol] + Sodium [cytosol] <-> L-Malate [mitochondria] + Sodium [mitochondria]

69. Dicarboxylate/tricarboxylate carrier (mal:cit), mitochondrial
   Citrate [mitochondria] + L-Malate [cytosol] <-> Citrate [cytosol] + L-Malate [mitochondria]
   Genes: Cre16.g672650.t1.2

70. Dicarboxylate/tricarboxylate carrier (cit:icit), mitochondrial
   Citrate [cytosol] + Isocitrate [mitochondria] <-> Citrate [mitochondria] + Isocitrate [cytosol]
   Genes: Cre16.g672650.t1.2

71. Dicarboxylate/tricarboxylate carrier (oaa:cit), mitochondrial
   Citrate [mitochondria] + Oxaloacetate [cytosol] <-> Citrate [cytosol] + Oxaloacetate [mitochondria]
   Genes: Cre16.g672650.t1.2

72. Dicarboxylate/tricarboxylate carrier (mal:icit), mitochondrial
   Isocitrate [mitochondria] + L-Malate [cytosol] <-> Isocitrate [cytosol] + L-Malate [mitochondria]
   Genes: Cre16.g672650.t1.2

73. Succinate/fumarate antiporter, mitochondrial
   Fumarate [mitochondria] + Succinate [cytosol] <-> Fumarate [cytosol] + Succinate [mitochondria]
   Genes: Cre06.g260200.t1.2

74. protoheme transport (mitochondria)
   Protoheme [cytosol] <-> Protoheme [mitochondria]

75. Phosphate carrier, mitochondrial
   Phosphate [cytosol] <-> Phosphate [mitochondria]
   Genes: Cre03.g172300.t1.2

76. Pi:Na+ symporter, mitochondrial
   Sodium [cytosol] + Phosphate [cytosol] <-> Sodium [mitochondria] + Phosphate [mitochondria]
   Genes: (Cre16.g676757.t1.1 or Cre16.g676757.t2.1) or Cre12.g489400.t1.2 or Cre12.g491600.t1.1 or Cre02.g144650.t1.2 or Cre02.g144750.t1.1 or Cre07.g325740.t1.1 or Cre07.g325741.t1.1 or Cre02.g144700.t1.2

77. phosphate transport, mitochondrial
   H+ [cytosol] + Phosphate [cytosol] <-> H+ [mitochondria] + Phosphate [mitochondria]
   Genes: Cre16.g686750.t1.2 or Cre16.g686850.t1.2 or Cre02.g075050.t1.2

78. palmitoyl-CoA transport (mitochondria)
   Palmitoyl-CoA (n-C16:0CoA) [mitochondria] <-> Palmitoyl-CoA (n-C16:0CoA) [cytosol]

79. pantothentate transport, mitochondria
   (R)-Pantothenate [cytosol] <-> (R)-Pantothenate [mitochondria]

80. propanoate transport, mitochondria
   Propionate (n-C3:0) [cytosol] <-> Propionate (n-C3:0) [mitochondria]

81. propanoyl-CoA transport, mitochondria
   Propanoyl-CoA [cytosol] <-> Propanoyl-CoA [mitochondria]

82. Proline/Na+ symporter, mitochondrial
   Sodium [cytosol] + L-Proline [cytosol] <-> Sodium [mitochondria] + L-Proline [mitochondria]
   Genes: Cre02.g112000.t1.1 or Cre06.g273200.t1.1

83. Proline/H+ symporter, mitochondrial
   H+ [cytosol] + L-Proline [cytosol] <-> H+ [mitochondria] + L-Proline [mitochondria]
   Genes: Cre02.g112000.t1.1 or Cre06.g273200.t1.1

84. pyruvate transport by free diffusion, mitochondrial
   Pyruvate [cytosol] <-> Pyruvate [mitochondria]

85. Selenite transport via diffusion, mitochondria
   Selenite [cytosol] <-> Selenite [mitochondria]

86. Neutral amino acid transporter (ser-L), mitochondrial
   Sodium [cytosol] + L-Serine [cytosol] <-> Sodium [mitochondria] + L-Serine [mitochondria]
   Genes: Cre02.g112000.t1.1

87. Amino acid transporter (ser-L), mitochondrial
   H+ [cytosol] + L-Serine [cytosol] <-> H+ [mitochondria] + L-Serine [mitochondria]
   Genes: (Cre01.g041050.t1.1 or Cre01.g041050.t2.1) or Cre07.g329050.t1.2

88. Sulfate:Na+ symporter, mitochondrial
   Sodium [cytosol] + Sulfate [cytosol] <-> Sodium [mitochondria] + Sulfate [mitochondria]

89. spermidine:proton antiporter (reversible), mitochondria
   H+ [mitochondria] + Spermidine [cytosol] <-> H+ [cytosol] + Spermidine [mitochondria]
   Genes: Cre02.g095076.t1.1

90. Tetrahydrofolate uptake carrier, mitochondria
   H+ [cytosol] + 5,6,7,8-Tetrahydrofolate [cytosol] <-> H+ [mitochondria] + 5,6,7,8-Tetrahydrofolate [mitochondria]
   Genes: Cre01.g007737.t1.1

91. Neutral amino acid transporter (thr-L), mitochondrial
   Sodium [cytosol] + L-Threonine [cytosol] <-> Sodium [mitochondria] + L-Threonine [mitochondria]
   Genes: Cre02.g112000.t1.1

92. Amino acid transporter (thr-L), mitochondrial
   H+ [cytosol] + L-Threonine [cytosol] <-> H+ [mitochondria] + L-Threonine [mitochondria]
   Genes: (Cre01.g041050.t1.1 or Cre01.g041050.t2.1) or Cre07.g329050.t1.2

93. Tyrosine permease, mitochondrial
   H+ [cytosol] + L-Tyrosine [cytosol] <-> H+ [mitochondria] + L-Tyrosine [mitochondria]
   Genes: Cre13.g572200.t1.2

94. udp intracellular transport, mitochondria
   UDP [cytosol] <-> UDP [mitochondria]

95. Urate permease, mitochondrial
   H+ [cytosol] + Urate [cytosol] <-> H+ [mitochondria] + Urate [mitochondria]
   Genes: Cre10.g433200.t1.2 or Cre10.g433250.t1.2 or (Cre10.g442600.t1.2 or Cre10.g442600.t2.1) or Cre10.g442800.t1.1

96. Urea active transporter, mitochondrial
   Sodium [cytosol] + Urea [cytosol] <-> Sodium [mitochondria] + Urea [mitochondria]
   Genes: Cre17.g703800.t1.1 or Cre08.g360200.t1.2 or Cre08.g360250.t1.2

97. utp transport, mitochondria
   UTP [cytosol] <-> UTP [mitochondria]

98. Amino acid transporter (val-L), mitochondrial
   H+ [cytosol] + L-Valine [cytosol] <-> H+ [mitochondria] + L-Valine [mitochondria]
   Genes: (Cre01.g041050.t1.1 or Cre01.g041050.t2.1) or Cre07.g329050.t1.2

99. Ascorbate transport, mitochondria
   Ascorbate [cytosol] <-> Ascorbate [mitochondria]

100. biotin transport, mitochondria
   Biotin [cytosol] <-> Biotin [mitochondria]

101. 5-Phospho-alpha-D-ribose 1-diphosphate transport, mitochondria
   5-Phospho-alpha-D-ribose 1-diphosphate [cytosol] <-> 5-Phospho-alpha-D-ribose 1-diphosphate [mitochondria]

102. Nicotinate D-ribonucleotide transport, mitochondria
   Nicotinate D-ribonucleotide [mitochondria] <-> Nicotinate D-ribonucleotide [cytosol]

103. (S)-ureidoglycolate transport, mitochondria
   (-)-Ureidoglycolate [cytosol] <-> (-)-Ureidoglycolate [mitochondria]

104. Thiamine diphosphate transport, mitochondria
   Thiamine diphosphate [cytosol] <-> Thiamine diphosphate [mitochondria]

105. Thiosulfate transport, mitochondria
   Thiosulfate [cytosol] <-> Thiosulfate [mitochondria]

106. 2-(2-Carboxy-4-methylthiazol-5-yl)ethyl phosphate transport, mitochondria
   2-(2-Carboxy-4-methylthiazol-5-yl)ethyl phosphate [cytosol] <-> 2-(2-Carboxy-4-methylthiazol-5-yl)ethyl phosphate [mitochondria]

107. Nicotinamide transport, mitochondria
   Nicotinamide [cytosol] <-> Nicotinamide [mitochondria]

108. sulfur transport, mitochondria
   Sulfur [cytosol] <-> Sulfur [mitochondria]

109. PAPS:PAP antiporter, mitochondria
   Adenosine 3',5'-bisphosphate [cytosol] + 3'-Phosphoadenylyl sulfate [mitochondria] <-> Adenosine 3',5'-bisphosphate [mitochondria] + 3'-Phosphoadenylyl sulfate [cytosol]
   Genes: Cre06.g260100.t1.2

110. Dihydroxyacetone phosphate transport, mitochondria
   Dihydroxyacetone phosphate [cytosol] <-> Dihydroxyacetone phosphate [mitochondria]

111. cysteine transport, mitochondria
   L-Cysteine [cytosol] <-> L-Cysteine [mitochondria]

112. sulfite tranport, mitochondria
   HSO3- [cytosol] <-> HSO3- [mitochondria]

113. Gamma-aminobutyric acid permease, mitochondrial
   4-Aminobutanoate [cytosol] + H+ [cytosol] -> 4-Aminobutanoate [mitochondria] + H+ [mitochondria]
   Genes: Cre04.g226150.t1.1

114. efflux pump for O-acetylserine, mitochondria
   O-Acetyl-L-serine [mitochondria] -> O-Acetyl-L-serine [cytosol]
   Genes: Cre12.g507950.t1.1

115. ADP/ATP transporter, mitochondrial
   ADP [mitochondria] + ATP [cytosol] + 3 H+ [mitochondria] -> ADP [cytosol] + ATP [mitochondria] + 3 H+ [cytosol]
   Genes: Cre06.g307300.t1.1 or (Cre09.g386650.t1.2 or Cre09.g386650.t2.1) or Cre09.g394800.t1.1

116. formate transport out via proton symport, mitochondrial
   Formate [mitochondria] + H+ [mitochondria] -> Formate [cytosol] + H+ [cytosol]
   Genes: Cre01.g012050.t1.2 or Cre04.g217915.t1.1 or Cre07.g335600.t1.2

117. Vacuolar amino acid transporter (gln-L), mitochondrial
   L-Glutamine [cytosol] + H+ [cytosol] -> L-Glutamine [mitochondria] + H+ [mitochondria]
   Genes: Cre13.g572200.t1.2

118. hco3 transport, mitochondria
   H+ [cytosol] + Bicarbonate [cytosol] -> H+ [mitochondria] + Bicarbonate [mitochondria]

119. Na+-translocating F-type ATPase, mitochondrial, EC 3.6.3.15, 3.6.3.7
   ATP [mitochondria] + H2O [mitochondria] + Sodium [mitochondria] -> ADP [mitochondria] + H+ [mitochondria] + Sodium [cytosol] + Phosphate [mitochondria]
   Genes: Cre17.g698000.t1.2 and ((Cre10.g419050.t1.1 or Cre10.g419050.t2.1) or (Cre02.g116750.t1.1 or Cre02.g116750.t2.1))

120. nadh transport, mitochondrial
   NADH [cytosol] -> NADH [mitochondria]

121. putrecine:proton symporter (irreversible), mitochondria
   H+ [cytosol] + Putrescine [cytosol] -> H+ [mitochondria] + Putrescine [mitochondria]
   Genes: Cre06.g292350.t1.2

122. spermidine:proton symporter (irreversible), mitochondria
   H+ [cytosol] + Spermidine [cytosol] -> H+ [mitochondria] + Spermidine [mitochondria]
   Genes: Cre06.g292350.t1.2

123. Thiosulfate porter, mitochondria, EC 3.6.3.25
   ATP [cytosol] + H2O [cytosol] + Thiosulfate [cytosol] -> ADP [cytosol] + H+ [cytosol] + Phosphate [cytosol] + Thiosulfate [mitochondria]
   Genes: Cre06.g257000.t1.2 and (Cre07.g348600.t1.1 or Cre06.g273750.t1.1 or Cre14.g616900.t1.2)

124. L-Galactono-1,4-lactone transport, mitochondrial
   L-Galactono-1,4-lactone [cytosol] + H+ [cytosol] -> L-Galactono-1,4-lactone [mitochondria] + H+ [mitochondria]

125. arginine transport, mitochondria
   L-Arginine [cytosol] <-> L-Arginine [mitochondria]

126. mitochondrial basic amino acid transporter, orn for arg-L
   L-Arginine [mitochondria] + L-Ornithine [cytosol] <-> L-Arginine [cytosol] + L-Ornithine [mitochondria]
   Genes: Cre17.g747797.t1.1 or Cre17.g747797.t2.1

127. Glutamate:Na+ symporter, mitochondrial
   L-Glutamate [cytosol] + Sodium [cytosol] <-> L-Glutamate [mitochondria] + Sodium [mitochondria]
   Genes: Cre10.g456400.t1.1 or Cre10.g456400.t2.1

128. Amino acid transporter (glu-L), mitochondrial
   L-Glutamate [cytosol] + H+ [cytosol] <-> L-Glutamate [mitochondria] + H+ [mitochondria]
   Genes: Cre06.g264450.t1.2

129. Glutamate:gamma-aminobutyrate antiporter, mitochondrial irreversible
   4-Aminobutanoate [cytosol] + L-Glutamate [mitochondria] -> 4-Aminobutanoate [mitochondria] + L-Glutamate [cytosol]
   Genes: Cre06.g292350.t1.2

Genes: Cre01.g007737.t1.1, Cre07.g339554.t1.2, Cre16.g690319.t1.1, Cre16.g672650.t1.2, Cre02.g112000.t1.1, Cre01.g041050.t1.1, Cre01.g041050.t2.1, Cre07.g329050.t1.2, Cre09.g389356.t1.1, Cre06.g286250.t1.2, Cre13.g572200.t1.2, Cre10.g456400.t1.1, Cre10.g456400.t2.1, Cre06.g264450.t1.2, Cre03.g200543.t1.1, Cre12.g549300.t1.2, Cre17.g711250.t1.2, Cre16.g671250.t1.2, Cre09.g395288.t1.1, Cre16.g665100.t1.1, Cre13.g569850.t1.2, Cre02.g111050.t1.1, Cre03.g159254.t1.2, Cre03.g159254.t2.1, Cre07.g355650.t1.1, Cre09.g400750.t1.2, Cre14.g629920.t1.1, Cre06.g293051.t1.1, Cre12.g531000.t1.2, Cre12.g531000.t2.1, Cre17.g747797.t1.1, Cre17.g747797.t2.1, Cre03.g172300.t1.2, Cre16.g676757.t1.1, Cre16.g676757.t2.1, Cre12.g489400.t1.2, Cre12.g491600.t1.1, Cre02.g144650.t1.2, Cre02.g144750.t1.1, Cre07.g325740.t1.1, Cre07.g325741.t1.1, Cre02.g144700.t1.2, Cre16.g686750.t1.2, Cre16.g686850.t1.2, Cre02.g075050.t1.2, Cre06.g273200.t1.1, Cre02.g095076.t1.1, Cre06.g260200.t1.2, Cre10.g433200.t1.2, Cre10.g433250.t1.2, Cre10.g442600.t1.2, Cre10.g442600.t2.1, Cre10.g442800.t1.1, Cre17.g703800.t1.1, Cre08.g360200.t1.2, Cre08.g360250.t1.2, Cre06.g260100.t1.2, Cre04.g226150.t1.1, Cre12.g507950.t1.1, Cre06.g307300.t1.1, Cre09.g386650.t1.2, Cre09.g386650.t2.1, Cre09.g394800.t1.1, Cre01.g012050.t1.2, Cre04.g217915.t1.1, Cre07.g335600.t1.2, Cre06.g292350.t1.2, Cre17.g698000.t1.2, Cre10.g419050.t1.1, Cre10.g419050.t2.1, Cre02.g116750.t1.1, Cre02.g116750.t2.1, Cre06.g257000.t1.2, Cre07.g348600.t1.1, Cre06.g273750.t1.1, Cre14.g616900.t1.2

Subsystem: Transport, mitochondria